Cardiolipin Biosynthesis CL(i-12:0/i-13:0/i-13:0/18:0) (SMP0382315)

Organism: Homo sapiens
Category: Metabolite Pathway / Metabolic

Description:
Cardiolipin (CL) is an important component of the inner mitochondrial membrane where it constitutes about 20% of the total lipid composition. It is essential for the optimal function of numerous enzymes that are involved in mitochondrial energy metabolism (Wikipedia). Cardiolipin biosynthesis occurs mainly in the mitochondria, but there also exists an alternative synthesis route for CDP-diacylglycerol that takes place in the endoplasmic reticulum. This second route may supplement this pathway. All membrane-localized enzymes are coloured dark green in the image. First, dihydroxyacetone phosphate (or glycerone phosphate) from glycolysis is used by the cytosolic enzyme glycerol-3-phosphate dehydrogenase [NAD(+)] to synthesize sn-glycerol 3-phosphate. Second, the mitochondrial outer membrane enzyme glycerol-3-phosphate acyltransferase esterifies an acyl-group to the sn-1 position of sn-glycerol 3-phosphate to form 1-acyl-sn-glycerol 3-phosphate (lysophosphatidic acid or LPA). Third, the enzyme 1-acyl-sn-glycerol-3-phosphate acyltransferase converts LPA into phosphatidic acid (PA or 1,2-diacyl-sn-glycerol 3-phosphate) by esterifying an acyl-group to the sn-2 position of the glycerol backbone. PA is then transferred to the inner mitochondrial membrane to continue cardiolipin synthesis. Fourth, magnesium-dependent phosphatidate cytidylyltransferase catalyzes the conversion of PA into CDP-diacylglycerol. Fifth, CDP-diacylglycerol--glycerol-3-phosphate 3-phosphatidyltransferase synthesizes phosphatidylglycerophosphate (PGP). Sixth, phosphatidylglycerophosphatase and protein-tyrosine phosphatase dephosphorylates PGP to form phosphatidylglycerol (PG). Last, cardiolipin synthase catalyzes the synthesis of cardiolipin by transferring a phosphatidyl group from a second CDP-diacylglycerol to PG. It requires a divalent metal cation cofactor.

Proteins:
Glycerol-3-phosphate dehydrogenase [NAD(+)], cytoplasmic (GPD1, P21695); 1-Acyl-sn-glycerol-3-phosphate acyltransferase epsilon (AGPAT5, Q9NUQ2); Phosphatidate cytidylyltransferase 2 (CDS2, O95674); CDP-diacylglycerol--glycerol-3-phosphate 3-phosphatidyltransferase, mitochondrial (PGS1, Q32NB8); Phosphatidylglycerophosphatase and protein-tyrosine phosphatase 1 (PTPMT1, Q8WUK0); Cardiolipin synthase (CRLS1, Q9UJA2); Glycerol-3-phosphate acyltransferase

Genes in the diagram:
GPAM

Metabolites:
CDP-DG(i-12:0/i-13:0); Coenzyme A; Cytidine monophosphate; Cytidine triphosphate; Dihydroxyacetone phosphate; Glycerol 3-phosphate; Hydrogen Ion; Isododecanoyl-CoA; Isotridecanoyl-CoA; LysoPA(i-12:0/0:0); NAD; NADH; PA(i-12:0/i-13:0); PG(16:0/16:0); PGP(i-12:0/i-13:0); Phosphate; Pyrophosphate; Water

Reactions among these elements:
1. Dihydroxyacetone phosphate + NADH => Glycerol 3-phosphate + NAD; catalyst: Glycerol-3-phosphate dehydrogenase [NAD(+)], cytoplasmic (GPD1)
2. Isododecanoyl-CoA + Glycerol 3-phosphate => Coenzyme A + LysoPA(i-12:0/0:0); catalyst: Glycerol-3-phosphate acyltransferase (GPAM)
3. LysoPA(i-12:0/0:0) + Isotridecanoyl-CoA => PA(i-12:0/i-13:0) + Coenzyme A; catalyst: 1-Acyl-sn-glycerol-3-phosphate acyltransferase epsilon (AGPAT5)
4. Cytidine triphosphate + PA(i-12:0/i-13:0) => Pyrophosphate + CDP-DG(i-12:0/i-13:0); catalyst: Phosphatidate cytidylyltransferase 2 (CDS2)
5. CDP-DG(i-12:0/i-13:0) + Glycerol 3-phosphate => PGP(i-12:0/i-13:0) + Cytidine monophosphate; catalyst: CDP-diacylglycerol--glycerol-3-phosphate 3-phosphatidyltransferase, mitochondrial (PGS1)

References:
PMID 16678169, PMID 21173190, PMID 22409430, PMID 16460752, PMID 24549054, PMID 7772607, PMID 14702039, PMID 17974005